(R)-cysteate degradation in an organism or community that the file does not name
Subsystem of filtered-Reactions.tbl (DriesClose/Validation-PaRMMoSaHN), a genome-scale metabolic model of an organism or community that the file does not name. It holds 7 reactions and 3 genes.

1. L-Aspartate:2-oxoglutarate aminotransferase, EC 2.6.1.1
   2-Oxoglutarate + L-Aspartate ⇌ L-Glutamate + Oxaloacetate  (cytosol)
   Genes: BCPNCO_02110 or BCPNCO_09390 or BCPNCO_12185

2. L-Phenylalanine:2-oxoglutarate aminotransferase, EC 2.6.1.1, 2.6.1.57, 2.6.1.27
   2-Oxoglutarate + L-Phenylalanine ⇌ L-Glutamate + Phenylpyruvate  (cytosol)
   Genes: BCPNCO_02110 or BCPNCO_09390 or BCPNCO_12185

3. L-Tyrosine:2-oxoglutarate aminotransferase, EC 2.6.1.1
   2-Oxoglutarate + L-Tyrosine ⇌ L-Glutamate + p-hydroxyphenylpyruvate  (cytosol)
   Genes: BCPNCO_02110 or BCPNCO_09390 or BCPNCO_12185

4. L-Cysteine:2-oxoglutarate aminotransferase, EC 2.6.1.1
   2-Oxoglutarate + L-Cysteine ⇌ L-Glutamate + Mercaptopyruvate  (cytosol)
   Genes: BCPNCO_02110 or BCPNCO_09390 or BCPNCO_12185

5. L-Cysteate:2-oxoglutarate aminotransferase, EC 2.6.1.1
   2-Oxoglutarate + L-Cysteate ⇌ L-Glutamate + 3-Sulfopyruvate  (cytosol)
   Genes: BCPNCO_02110 or BCPNCO_09390 or BCPNCO_12185

6. 3-Sulfino-L-alanine:2-oxoglutarate aminotransferase, EC 2.6.1.1
   2-Oxoglutarate + 3-Sulfinoalanine ⇌ L-Glutamate + 3-Sulfinopyruvate  (cytosol)
   Genes: BCPNCO_02110 or BCPNCO_09390 or BCPNCO_12185

7. L-erythro-4-Hydroxyglutamate:2-oxoglutarate aminotransferase, EC 2.6.1.1
   2-Oxoglutarate + (2S,4R)-2-amino-4-hydroxypentanedioate ⇌ L-Glutamate + (2R)-2-hydroxy-4-oxopentanedioate  (cytosol)
   Genes: BCPNCO_02110 or BCPNCO_09390 or BCPNCO_12185